Pentose phosphate pathway in Anaeromassilibacillus sp. An172 (metagenomic species pangenome msp_1335)
Subsystem of Gut microbiome atlas model msp_1335, a genome-scale metabolic model of Anaeromassilibacillus sp. An172 (metagenomic species pangenome msp_1335). It holds 13 reactions.
The model file names no subsystems; reactions are grouped by the subsystem or pathway that their identifiers have in BiGG, VMH, KEGG or MetaCyc, so a group may be only a fragment of its pathway.

1. ATP:D-ribose 5-phosphotransferase (rxn00772), EC 2.7.1.15
   ATP + D-Ribose => ADP + ribose-5-phosphate  (cytosol)

2. ATP:D-ribose-5-phosphate pyrophosphotransferase (rxn00770), EC 2.7.6.1
   ATP + ribose-5-phosphate => AMP + PRPP  (cytosol)

3. D-Ribose-5-phosphate ketol-isomerase (rxn00777), EC 5.3.1.6
   ribose-5-phosphate <=> D-Ribulose5-phosphate  (cytosol)

4. 6-Phospho-D-gluconate:NADP+ 2-oxidoreductase (decarboxylating) (rxn01115), EC 1.1.1.44
   NADP + 6-Phospho-D-gluconate <=> NADPH + CO2 + D-Ribulose5-phosphate  (cytosol)

5. D-Ribulose-5-phosphate 3-epimerase (rxn01116), EC 5.1.3.1
   D-Ribulose5-phosphate <=> D-Xylulose5-phosphate  (cytosol)

6. D-Xylulose 5-phosphate D-glyceraldehyde-3-phosphate-lyase (rxn01187), EC 4.1.2.9
   Phosphate + H+ + D-Xylulose5-phosphate => H2O + Glyceraldehyde3-phosphate + Acetylphosphate  (cytosol)

7. Sedoheptulose-7-phosphate:D-glyceraldehyde-3-phosphate (rxn01200), EC 2.2.1.1
   Glyceraldehyde3-phosphate + Sedoheptulose7-phosphate => ribose-5-phosphate + D-Xylulose5-phosphate  (cytosol)

8. D-Ribose 1,5-phosphomutase (rxn00778), EC 5.4.2.2, 5.4.2.7
   Ribose 1-phosphate <=> ribose-5-phosphate  (cytosol)

9. Sedoheptulose-7-phosphate:D-glyceraldehyde-3-phosphate (rxn01333), EC 2.2.1.2
   Glyceraldehyde3-phosphate + Sedoheptulose7-phosphate <=> D-fructose-6-phosphate + D-Erythrose4-phosphate  (cytosol)

10. beta-D-Glucose:NAD+ 1-oxoreductase (rxn01108), EC 1.1.1.47
   NAD + beta-D-Glucose <=> NADH + H+ + Gluconolactone  (cytosol)

11. beta-D-Glucose:NADP+ 1-oxoreductase (rxn01109), EC 1.1.1.47
   NADP + beta-D-Glucose <=> NADPH + H+ + Gluconolactone  (cytosol)

12. ATP:2-dehydro-3-deoxy-D-gluconate 6-phosphotransferase (rxn01123), EC 2.7.1.45
   ATP + 2-keto-3-deoxygluconate => ADP + 2-Keto-3-deoxy-6-phosphogluconate  (cytosol)

13. Deoxyribokinase (rxn01987), EC 2.7.1.15
   ADP + deoxyribose-5-phosphate <=> ATP + Thyminose  (cytosol)